Arachidonic acid metabolism in Homo sapiens (part 2 of 3)
Subsystem of ecModel_batch (SysBioChalmers/EnzymeConstrained_humanModels), a genome-scale metabolic model of Homo sapiens. It holds 489 reactions and 51 genes.

155. (No11)
   1.8769e-05 prot_P55084 [extracellular] + pmet_HMR_1065 [cytosol] -> 9,10-epoxy-(6Z,12Z)-octadecadienoic acid [cytosol] + acetyl-CoA [cytosol] + AMP [cytosol] + H2O2 [cytosol] + NADH [cytosol] + PPi [cytosol]
   Genes: HADHB

156. (No12)
   1.5288e-07 prot_Q16836 [extracellular] + pmet_HMR_1065 [cytosol] -> 9,10-epoxy-(6Z,12Z)-octadecadienoic acid [cytosol] + acetyl-CoA [cytosol] + AMP [cytosol] + H2O2 [cytosol] + NADH [cytosol] + PPi [cytosol]
   Genes: HADH

157. (No13)
   pmet_HMR_1065 [cytosol] + 4.6296e-05 prot_Q4L235 [extracellular] -> 9,10-epoxy-(6Z,12Z)-octadecadienoic acid [cytosol] + acetyl-CoA [cytosol] + AMP [cytosol] + H2O2 [cytosol] + NADH [cytosol] + PPi [cytosol]
   Genes: AASDH

158. (No14)
   12.8601 prot_Q15067 [extracellular] + pmet_HMR_1065 [cytosol] -> 9,10-epoxy-(6Z,12Z)-octadecadienoic acid [cytosol] + acetyl-CoA [cytosol] + AMP [cytosol] + H2O2 [cytosol] + NADH [cytosol] + PPi [cytosol]
   Genes: ACOX1

159. (No15)
   pmet_HMR_1065 [cytosol] + 4.6296e-05 prot_Q96CM8 [extracellular] -> 9,10-epoxy-(6Z,12Z)-octadecadienoic acid [cytosol] + acetyl-CoA [cytosol] + AMP [cytosol] + H2O2 [cytosol] + NADH [cytosol] + PPi [cytosol]
   Genes: ACSF2

160. (No16)
   pmet_HMR_1065 [cytosol] + 4.6296e-05 prot_Q6P1M0 [extracellular] -> 9,10-epoxy-(6Z,12Z)-octadecadienoic acid [cytosol] + acetyl-CoA [cytosol] + AMP [cytosol] + H2O2 [cytosol] + NADH [cytosol] + PPi [cytosol]
   Genes: SLC27A4

161. (No17)
   1.8769e-05 prot_P42765 [extracellular] + pmet_HMR_1065 [cytosol] -> 9,10-epoxy-(6Z,12Z)-octadecadienoic acid [cytosol] + acetyl-CoA [cytosol] + AMP [cytosol] + H2O2 [cytosol] + NADH [cytosol] + PPi [cytosol]
   Genes: ACAA2

162. (No18)
   pmet_HMR_1065 [cytosol] + 4.6296e-05 prot_Q4G176 [extracellular] -> 9,10-epoxy-(6Z,12Z)-octadecadienoic acid [cytosol] + acetyl-CoA [cytosol] + AMP [cytosol] + H2O2 [cytosol] + NADH [cytosol] + PPi [cytosol]
   Genes: ACSF3

163. (No19)
   8.4175e-07 prot_Q86TX2 [extracellular] + pmet_HMR_1065 [cytosol] -> 9,10-epoxy-(6Z,12Z)-octadecadienoic acid [cytosol] + acetyl-CoA [cytosol] + AMP [cytosol] + H2O2 [cytosol] + NADH [cytosol] + PPi [cytosol]
   Genes: ACOT1

164. (No20)
   pmet_HMR_1065 [cytosol] + 4.5612e-06 prot_Q9UHK6 [extracellular] -> 9,10-epoxy-(6Z,12Z)-octadecadienoic acid [cytosol] + acetyl-CoA [cytosol] + AMP [cytosol] + H2O2 [cytosol] + NADH [cytosol] + PPi [cytosol]
   Genes: AMACR

165. (No2)
   1.177e-05 prot_P05181 [extracellular] + pmet_HMR_0950 [cytosol] -> 11,12-EET [cytosol] + H2O [cytosol] + NADP+ [cytosol]
   Genes: CYP2E1

166. (No3)
   2.1786e-05 prot_Q16678 [extracellular] + pmet_HMR_0950 [cytosol] -> 11,12-EET [cytosol] + H2O [cytosol] + NADP+ [cytosol]
   Genes: CYP1B1

167. (No4)
   2.1786e-05 prot_Q7Z449 [extracellular] + pmet_HMR_0950 [cytosol] -> 11,12-EET [cytosol] + H2O [cytosol] + NADP+ [cytosol]
   Genes: CYP2U1

168. (No5)
   0.0006065 prot_Q9HBI6 [extracellular] + pmet_HMR_0950 [cytosol] -> 11,12-EET [cytosol] + H2O [cytosol] + NADP+ [cytosol]
   Genes: CYP4F11

169. (arm)
   arachidonate + FADH2 + O2 -> pmet_HMR_0951  (cytosol)
   Genes: CYP3A5 or CYP2E1 or CYP1B1 or CYP2U1 or CYP4F11

170. (No1)
   2.2694e-06 prot_P20815 [extracellular] + pmet_HMR_0951 [cytosol] -> 11,12-EET [cytosol] + FAD [cytosol] + H2O [cytosol]
   Genes: CYP3A5

171. (No2)
   1.7147e-05 prot_P05181 [extracellular] + pmet_HMR_0951 [cytosol] -> 11,12-EET [cytosol] + FAD [cytosol] + H2O [cytosol]
   Genes: CYP2E1

172. (No3)
   2.2694e-06 prot_Q16678 [extracellular] + pmet_HMR_0951 [cytosol] -> 11,12-EET [cytosol] + FAD [cytosol] + H2O [cytosol]
   Genes: CYP1B1

173. (No4)
   2.2694e-06 prot_Q7Z449 [extracellular] + pmet_HMR_0951 [cytosol] -> 11,12-EET [cytosol] + FAD [cytosol] + H2O [cytosol]
   Genes: CYP2U1

174. (No5)
   0.0006065 prot_Q9HBI6 [extracellular] + pmet_HMR_0951 [cytosol] -> 11,12-EET [cytosol] + FAD [cytosol] + H2O [cytosol]
   Genes: CYP4F11

175. (arm)
   arachidonate + H+ + NADPH + O2 -> pmet_HMR_0954  (cytosol)
   Genes: CYP3A5 or CYP2E1 or CYP1B1 or CYP2U1 or CYP4F11

176. (No1)
   2.1786e-05 prot_P20815 [extracellular] + pmet_HMR_0954 [cytosol] -> 14,15-EET [cytosol] + H2O [cytosol] + NADP+ [cytosol]
   Genes: CYP3A5

177. (No1)
   14,15-EET [cytosol] + H2O [cytosol] + 0.00020745 prot_P07099 [extracellular] -> 14,15-DHET [cytosol]
   Genes: EPHX1

178. (arm)
   14,15-EET + ATP + CoA + 2 H2O + NAD+ + O2 -> pmet_HMR_1068  (cytosol)
   Genes: ACAA1 or HSD17B10 or HADHA or ACOX3 or ACOT7 or ACOT8 or ACOT2 or ECHS1 or SLC27A1 or HSD17B4 or HADHB or HADH or AASDH or ACOX1 or ACSF2 or SLC27A4 or ACAA2 or ACSF3 or ACOT1 or AMACR

179. (No1)
   1.8769e-05 prot_P09110 [extracellular] + pmet_HMR_1068 [cytosol] -> 12,13-epoxy-(6Z,9Z)-octadecadienoic acid [cytosol] + acetyl-CoA [cytosol] + AMP [cytosol] + H2O2 [cytosol] + NADH [cytosol] + PPi [cytosol]
   Genes: ACAA1

180. (arm)
   12,13-epoxy-(6Z,9Z)-octadecadienoic acid + ATP + CoA + 2 H2O + NAD+ + O2 -> pmet_HMR_1069  (cytosol)
   Genes: ACAA1 or HSD17B10 or HADHA or ACOX3 or ACOT7 or ACOT8 or ACOT2 or ECHS1 or SLC27A1 or HSD17B4 or HADHB or HADH or AASDH or ACOX1 or ACSF2 or SLC27A4 or ACAA2 or ACSF3 or ACOT1 or AMACR

181. (No1)
   1.8769e-05 prot_P09110 [extracellular] + pmet_HMR_1069 [cytosol] -> 10,11-epoxy-(4Z,7Z)-hexadecadienoic acid [cytosol] + acetyl-CoA [cytosol] + AMP [cytosol] + 2 H+ [cytosol] + H2O2 [cytosol] + NADH [cytosol] + PPi [cytosol]
   Genes: ACAA1

182. (arm)
   10,11-epoxy-(4Z,7Z)-hexadecadienoic acid + ATP + CoA + H+ + 2 H2O + NAD+ + O2 -> pmet_HMR_1070  (cytosol)
   Genes: ACAA1 or HSD17B10 or HADHA or ACOX3 or ACOT7 or ACOT8 or ACOT2 or ECHS1 or SLC27A1 or HSD17B4 or HADHB or HADH or AASDH or ACOX1 or ACSF2 or SLC27A4 or ACAA2 or ACSF3 or ACOT1 or AMACR

183. (No1)
   1.8769e-05 prot_P09110 [extracellular] + pmet_HMR_1070 [cytosol] -> 8,9-epoxy-(5Z)-tetradecenoic acid [cytosol] + acetyl-CoA [cytosol] + AMP [cytosol] + H2O2 [cytosol] + NADH [cytosol] + PPi [cytosol]
   Genes: ACAA1

184. (No2)
   1.5288e-07 prot_Q99714 [extracellular] + pmet_HMR_1070 [cytosol] -> 8,9-epoxy-(5Z)-tetradecenoic acid [cytosol] + acetyl-CoA [cytosol] + AMP [cytosol] + H2O2 [cytosol] + NADH [cytosol] + PPi [cytosol]
   Genes: HSD17B10

185. (No3)
   2.3837e-06 prot_P40939 [extracellular] + pmet_HMR_1070 [cytosol] -> 8,9-epoxy-(5Z)-tetradecenoic acid [cytosol] + acetyl-CoA [cytosol] + AMP [cytosol] + H2O2 [cytosol] + NADH [cytosol] + PPi [cytosol]
   Genes: HADHA

186. (No4)
   12.8601 prot_O15254 [extracellular] + pmet_HMR_1070 [cytosol] -> 8,9-epoxy-(5Z)-tetradecenoic acid [cytosol] + acetyl-CoA [cytosol] + AMP [cytosol] + H2O2 [cytosol] + NADH [cytosol] + PPi [cytosol]
   Genes: ACOX3

187. (No5)
   8.4175e-07 prot_O00154 [extracellular] + pmet_HMR_1070 [cytosol] -> 8,9-epoxy-(5Z)-tetradecenoic acid [cytosol] + acetyl-CoA [cytosol] + AMP [cytosol] + H2O2 [cytosol] + NADH [cytosol] + PPi [cytosol]
   Genes: ACOT7

188. (No6)
   1.5964e-07 prot_O14734 [extracellular] + pmet_HMR_1070 [cytosol] -> 8,9-epoxy-(5Z)-tetradecenoic acid [cytosol] + acetyl-CoA [cytosol] + AMP [cytosol] + H2O2 [cytosol] + NADH [cytosol] + PPi [cytosol]
   Genes: ACOT8

189. (No7)
   8.4175e-07 prot_P49753 [extracellular] + pmet_HMR_1070 [cytosol] -> 8,9-epoxy-(5Z)-tetradecenoic acid [cytosol] + acetyl-CoA [cytosol] + AMP [cytosol] + H2O2 [cytosol] + NADH [cytosol] + PPi [cytosol]
   Genes: ACOT2

190. (No8)
   4.9017e-08 prot_P30084 [extracellular] + pmet_HMR_1070 [cytosol] -> 8,9-epoxy-(5Z)-tetradecenoic acid [cytosol] + acetyl-CoA [cytosol] + AMP [cytosol] + H2O2 [cytosol] + NADH [cytosol] + PPi [cytosol]
   Genes: ECHS1

191. (No9)
   4.6296e-05 prot_Q6PCB7 [extracellular] + pmet_HMR_1070 [cytosol] -> 8,9-epoxy-(5Z)-tetradecenoic acid [cytosol] + acetyl-CoA [cytosol] + AMP [cytosol] + H2O2 [cytosol] + NADH [cytosol] + PPi [cytosol]
   Genes: SLC27A1

192. (No10)
   1.4172e-06 prot_P51659 [extracellular] + pmet_HMR_1070 [cytosol] -> 8,9-epoxy-(5Z)-tetradecenoic acid [cytosol] + acetyl-CoA [cytosol] + AMP [cytosol] + H2O2 [cytosol] + NADH [cytosol] + PPi [cytosol]
   Genes: HSD17B4

193. (No11)
   1.8769e-05 prot_P55084 [extracellular] + pmet_HMR_1070 [cytosol] -> 8,9-epoxy-(5Z)-tetradecenoic acid [cytosol] + acetyl-CoA [cytosol] + AMP [cytosol] + H2O2 [cytosol] + NADH [cytosol] + PPi [cytosol]
   Genes: HADHB

194. (No12)
   1.5288e-07 prot_Q16836 [extracellular] + pmet_HMR_1070 [cytosol] -> 8,9-epoxy-(5Z)-tetradecenoic acid [cytosol] + acetyl-CoA [cytosol] + AMP [cytosol] + H2O2 [cytosol] + NADH [cytosol] + PPi [cytosol]
   Genes: HADH

195. (No13)
   4.6296e-05 prot_Q4L235 [extracellular] + pmet_HMR_1070 [cytosol] -> 8,9-epoxy-(5Z)-tetradecenoic acid [cytosol] + acetyl-CoA [cytosol] + AMP [cytosol] + H2O2 [cytosol] + NADH [cytosol] + PPi [cytosol]
   Genes: AASDH

196. (No14)
   12.8601 prot_Q15067 [extracellular] + pmet_HMR_1070 [cytosol] -> 8,9-epoxy-(5Z)-tetradecenoic acid [cytosol] + acetyl-CoA [cytosol] + AMP [cytosol] + H2O2 [cytosol] + NADH [cytosol] + PPi [cytosol]
   Genes: ACOX1

197. (No15)
   4.6296e-05 prot_Q96CM8 [extracellular] + pmet_HMR_1070 [cytosol] -> 8,9-epoxy-(5Z)-tetradecenoic acid [cytosol] + acetyl-CoA [cytosol] + AMP [cytosol] + H2O2 [cytosol] + NADH [cytosol] + PPi [cytosol]
   Genes: ACSF2

198. (No16)
   4.6296e-05 prot_Q6P1M0 [extracellular] + pmet_HMR_1070 [cytosol] -> 8,9-epoxy-(5Z)-tetradecenoic acid [cytosol] + acetyl-CoA [cytosol] + AMP [cytosol] + H2O2 [cytosol] + NADH [cytosol] + PPi [cytosol]
   Genes: SLC27A4

199. (No17)
   1.8769e-05 prot_P42765 [extracellular] + pmet_HMR_1070 [cytosol] -> 8,9-epoxy-(5Z)-tetradecenoic acid [cytosol] + acetyl-CoA [cytosol] + AMP [cytosol] + H2O2 [cytosol] + NADH [cytosol] + PPi [cytosol]
   Genes: ACAA2

200. (No18)
   4.6296e-05 prot_Q4G176 [extracellular] + pmet_HMR_1070 [cytosol] -> 8,9-epoxy-(5Z)-tetradecenoic acid [cytosol] + acetyl-CoA [cytosol] + AMP [cytosol] + H2O2 [cytosol] + NADH [cytosol] + PPi [cytosol]
   Genes: ACSF3

201. (No19)
   8.4175e-07 prot_Q86TX2 [extracellular] + pmet_HMR_1070 [cytosol] -> 8,9-epoxy-(5Z)-tetradecenoic acid [cytosol] + acetyl-CoA [cytosol] + AMP [cytosol] + H2O2 [cytosol] + NADH [cytosol] + PPi [cytosol]
   Genes: ACOT1

202. (No20)
   4.5612e-06 prot_Q9UHK6 [extracellular] + pmet_HMR_1070 [cytosol] -> 8,9-epoxy-(5Z)-tetradecenoic acid [cytosol] + acetyl-CoA [cytosol] + AMP [cytosol] + H2O2 [cytosol] + NADH [cytosol] + PPi [cytosol]
   Genes: AMACR

203. (No2)
   1.5288e-07 prot_Q99714 [extracellular] + pmet_HMR_1069 [cytosol] -> 10,11-epoxy-(4Z,7Z)-hexadecadienoic acid [cytosol] + acetyl-CoA [cytosol] + AMP [cytosol] + 2 H+ [cytosol] + H2O2 [cytosol] + NADH [cytosol] + PPi [cytosol]
   Genes: HSD17B10

204. (No3)
   2.3837e-06 prot_P40939 [extracellular] + pmet_HMR_1069 [cytosol] -> 10,11-epoxy-(4Z,7Z)-hexadecadienoic acid [cytosol] + acetyl-CoA [cytosol] + AMP [cytosol] + 2 H+ [cytosol] + H2O2 [cytosol] + NADH [cytosol] + PPi [cytosol]
   Genes: HADHA

205. (No4)
   12.8601 prot_O15254 [extracellular] + pmet_HMR_1069 [cytosol] -> 10,11-epoxy-(4Z,7Z)-hexadecadienoic acid [cytosol] + acetyl-CoA [cytosol] + AMP [cytosol] + 2 H+ [cytosol] + H2O2 [cytosol] + NADH [cytosol] + PPi [cytosol]
   Genes: ACOX3

206. (No5)
   8.4175e-07 prot_O00154 [extracellular] + pmet_HMR_1069 [cytosol] -> 10,11-epoxy-(4Z,7Z)-hexadecadienoic acid [cytosol] + acetyl-CoA [cytosol] + AMP [cytosol] + 2 H+ [cytosol] + H2O2 [cytosol] + NADH [cytosol] + PPi [cytosol]
   Genes: ACOT7

207. (No6)
   1.5964e-07 prot_O14734 [extracellular] + pmet_HMR_1069 [cytosol] -> 10,11-epoxy-(4Z,7Z)-hexadecadienoic acid [cytosol] + acetyl-CoA [cytosol] + AMP [cytosol] + 2 H+ [cytosol] + H2O2 [cytosol] + NADH [cytosol] + PPi [cytosol]
   Genes: ACOT8

208. (No7)
   8.4175e-07 prot_P49753 [extracellular] + pmet_HMR_1069 [cytosol] -> 10,11-epoxy-(4Z,7Z)-hexadecadienoic acid [cytosol] + acetyl-CoA [cytosol] + AMP [cytosol] + 2 H+ [cytosol] + H2O2 [cytosol] + NADH [cytosol] + PPi [cytosol]
   Genes: ACOT2

209. (No8)
   4.9017e-08 prot_P30084 [extracellular] + pmet_HMR_1069 [cytosol] -> 10,11-epoxy-(4Z,7Z)-hexadecadienoic acid [cytosol] + acetyl-CoA [cytosol] + AMP [cytosol] + 2 H+ [cytosol] + H2O2 [cytosol] + NADH [cytosol] + PPi [cytosol]
   Genes: ECHS1

210. (No9)
   4.6296e-05 prot_Q6PCB7 [extracellular] + pmet_HMR_1069 [cytosol] -> 10,11-epoxy-(4Z,7Z)-hexadecadienoic acid [cytosol] + acetyl-CoA [cytosol] + AMP [cytosol] + 2 H+ [cytosol] + H2O2 [cytosol] + NADH [cytosol] + PPi [cytosol]
   Genes: SLC27A1

211. (No10)
   1.4172e-06 prot_P51659 [extracellular] + pmet_HMR_1069 [cytosol] -> 10,11-epoxy-(4Z,7Z)-hexadecadienoic acid [cytosol] + acetyl-CoA [cytosol] + AMP [cytosol] + 2 H+ [cytosol] + H2O2 [cytosol] + NADH [cytosol] + PPi [cytosol]
   Genes: HSD17B4

212. (No11)
   1.8769e-05 prot_P55084 [extracellular] + pmet_HMR_1069 [cytosol] -> 10,11-epoxy-(4Z,7Z)-hexadecadienoic acid [cytosol] + acetyl-CoA [cytosol] + AMP [cytosol] + 2 H+ [cytosol] + H2O2 [cytosol] + NADH [cytosol] + PPi [cytosol]
   Genes: HADHB

213. (No12)
   1.5288e-07 prot_Q16836 [extracellular] + pmet_HMR_1069 [cytosol] -> 10,11-epoxy-(4Z,7Z)-hexadecadienoic acid [cytosol] + acetyl-CoA [cytosol] + AMP [cytosol] + 2 H+ [cytosol] + H2O2 [cytosol] + NADH [cytosol] + PPi [cytosol]
   Genes: HADH

214. (No13)
   4.6296e-05 prot_Q4L235 [extracellular] + pmet_HMR_1069 [cytosol] -> 10,11-epoxy-(4Z,7Z)-hexadecadienoic acid [cytosol] + acetyl-CoA [cytosol] + AMP [cytosol] + 2 H+ [cytosol] + H2O2 [cytosol] + NADH [cytosol] + PPi [cytosol]
   Genes: AASDH

215. (No14)
   12.8601 prot_Q15067 [extracellular] + pmet_HMR_1069 [cytosol] -> 10,11-epoxy-(4Z,7Z)-hexadecadienoic acid [cytosol] + acetyl-CoA [cytosol] + AMP [cytosol] + 2 H+ [cytosol] + H2O2 [cytosol] + NADH [cytosol] + PPi [cytosol]
   Genes: ACOX1

216. (No15)
   4.6296e-05 prot_Q96CM8 [extracellular] + pmet_HMR_1069 [cytosol] -> 10,11-epoxy-(4Z,7Z)-hexadecadienoic acid [cytosol] + acetyl-CoA [cytosol] + AMP [cytosol] + 2 H+ [cytosol] + H2O2 [cytosol] + NADH [cytosol] + PPi [cytosol]
   Genes: ACSF2

217. (No16)
   4.6296e-05 prot_Q6P1M0 [extracellular] + pmet_HMR_1069 [cytosol] -> 10,11-epoxy-(4Z,7Z)-hexadecadienoic acid [cytosol] + acetyl-CoA [cytosol] + AMP [cytosol] + 2 H+ [cytosol] + H2O2 [cytosol] + NADH [cytosol] + PPi [cytosol]
   Genes: SLC27A4

218. (No17)
   1.8769e-05 prot_P42765 [extracellular] + pmet_HMR_1069 [cytosol] -> 10,11-epoxy-(4Z,7Z)-hexadecadienoic acid [cytosol] + acetyl-CoA [cytosol] + AMP [cytosol] + 2 H+ [cytosol] + H2O2 [cytosol] + NADH [cytosol] + PPi [cytosol]
   Genes: ACAA2

219. (No18)
   4.6296e-05 prot_Q4G176 [extracellular] + pmet_HMR_1069 [cytosol] -> 10,11-epoxy-(4Z,7Z)-hexadecadienoic acid [cytosol] + acetyl-CoA [cytosol] + AMP [cytosol] + 2 H+ [cytosol] + H2O2 [cytosol] + NADH [cytosol] + PPi [cytosol]
   Genes: ACSF3

220. (No19)
   8.4175e-07 prot_Q86TX2 [extracellular] + pmet_HMR_1069 [cytosol] -> 10,11-epoxy-(4Z,7Z)-hexadecadienoic acid [cytosol] + acetyl-CoA [cytosol] + AMP [cytosol] + 2 H+ [cytosol] + H2O2 [cytosol] + NADH [cytosol] + PPi [cytosol]
   Genes: ACOT1

221. (No20)
   4.5612e-06 prot_Q9UHK6 [extracellular] + pmet_HMR_1069 [cytosol] -> 10,11-epoxy-(4Z,7Z)-hexadecadienoic acid [cytosol] + acetyl-CoA [cytosol] + AMP [cytosol] + 2 H+ [cytosol] + H2O2 [cytosol] + NADH [cytosol] + PPi [cytosol]
   Genes: AMACR

222. (No2)
   1.5288e-07 prot_Q99714 [extracellular] + pmet_HMR_1068 [cytosol] -> 12,13-epoxy-(6Z,9Z)-octadecadienoic acid [cytosol] + acetyl-CoA [cytosol] + AMP [cytosol] + H2O2 [cytosol] + NADH [cytosol] + PPi [cytosol]
   Genes: HSD17B10

223. (No3)
   2.3837e-06 prot_P40939 [extracellular] + pmet_HMR_1068 [cytosol] -> 12,13-epoxy-(6Z,9Z)-octadecadienoic acid [cytosol] + acetyl-CoA [cytosol] + AMP [cytosol] + H2O2 [cytosol] + NADH [cytosol] + PPi [cytosol]
   Genes: HADHA

224. (No4)
   12.8601 prot_O15254 [extracellular] + pmet_HMR_1068 [cytosol] -> 12,13-epoxy-(6Z,9Z)-octadecadienoic acid [cytosol] + acetyl-CoA [cytosol] + AMP [cytosol] + H2O2 [cytosol] + NADH [cytosol] + PPi [cytosol]
   Genes: ACOX3

225. (No5)
   8.4175e-07 prot_O00154 [extracellular] + pmet_HMR_1068 [cytosol] -> 12,13-epoxy-(6Z,9Z)-octadecadienoic acid [cytosol] + acetyl-CoA [cytosol] + AMP [cytosol] + H2O2 [cytosol] + NADH [cytosol] + PPi [cytosol]
   Genes: ACOT7

226. (No6)
   1.5964e-07 prot_O14734 [extracellular] + pmet_HMR_1068 [cytosol] -> 12,13-epoxy-(6Z,9Z)-octadecadienoic acid [cytosol] + acetyl-CoA [cytosol] + AMP [cytosol] + H2O2 [cytosol] + NADH [cytosol] + PPi [cytosol]
   Genes: ACOT8

227. (No7)
   8.4175e-07 prot_P49753 [extracellular] + pmet_HMR_1068 [cytosol] -> 12,13-epoxy-(6Z,9Z)-octadecadienoic acid [cytosol] + acetyl-CoA [cytosol] + AMP [cytosol] + H2O2 [cytosol] + NADH [cytosol] + PPi [cytosol]
   Genes: ACOT2

228. (No8)
   4.9017e-08 prot_P30084 [extracellular] + pmet_HMR_1068 [cytosol] -> 12,13-epoxy-(6Z,9Z)-octadecadienoic acid [cytosol] + acetyl-CoA [cytosol] + AMP [cytosol] + H2O2 [cytosol] + NADH [cytosol] + PPi [cytosol]
   Genes: ECHS1

229. (No9)
   4.6296e-05 prot_Q6PCB7 [extracellular] + pmet_HMR_1068 [cytosol] -> 12,13-epoxy-(6Z,9Z)-octadecadienoic acid [cytosol] + acetyl-CoA [cytosol] + AMP [cytosol] + H2O2 [cytosol] + NADH [cytosol] + PPi [cytosol]
   Genes: SLC27A1

230. (No10)
   1.4172e-06 prot_P51659 [extracellular] + pmet_HMR_1068 [cytosol] -> 12,13-epoxy-(6Z,9Z)-octadecadienoic acid [cytosol] + acetyl-CoA [cytosol] + AMP [cytosol] + H2O2 [cytosol] + NADH [cytosol] + PPi [cytosol]
   Genes: HSD17B4

231. (No11)
   1.8769e-05 prot_P55084 [extracellular] + pmet_HMR_1068 [cytosol] -> 12,13-epoxy-(6Z,9Z)-octadecadienoic acid [cytosol] + acetyl-CoA [cytosol] + AMP [cytosol] + H2O2 [cytosol] + NADH [cytosol] + PPi [cytosol]
   Genes: HADHB

232. (No12)
   1.5288e-07 prot_Q16836 [extracellular] + pmet_HMR_1068 [cytosol] -> 12,13-epoxy-(6Z,9Z)-octadecadienoic acid [cytosol] + acetyl-CoA [cytosol] + AMP [cytosol] + H2O2 [cytosol] + NADH [cytosol] + PPi [cytosol]
   Genes: HADH

233. (No13)
   4.6296e-05 prot_Q4L235 [extracellular] + pmet_HMR_1068 [cytosol] -> 12,13-epoxy-(6Z,9Z)-octadecadienoic acid [cytosol] + acetyl-CoA [cytosol] + AMP [cytosol] + H2O2 [cytosol] + NADH [cytosol] + PPi [cytosol]
   Genes: AASDH

234. (No14)
   12.8601 prot_Q15067 [extracellular] + pmet_HMR_1068 [cytosol] -> 12,13-epoxy-(6Z,9Z)-octadecadienoic acid [cytosol] + acetyl-CoA [cytosol] + AMP [cytosol] + H2O2 [cytosol] + NADH [cytosol] + PPi [cytosol]
   Genes: ACOX1

235. (No15)
   4.6296e-05 prot_Q96CM8 [extracellular] + pmet_HMR_1068 [cytosol] -> 12,13-epoxy-(6Z,9Z)-octadecadienoic acid [cytosol] + acetyl-CoA [cytosol] + AMP [cytosol] + H2O2 [cytosol] + NADH [cytosol] + PPi [cytosol]
   Genes: ACSF2

236. (No16)
   4.6296e-05 prot_Q6P1M0 [extracellular] + pmet_HMR_1068 [cytosol] -> 12,13-epoxy-(6Z,9Z)-octadecadienoic acid [cytosol] + acetyl-CoA [cytosol] + AMP [cytosol] + H2O2 [cytosol] + NADH [cytosol] + PPi [cytosol]
   Genes: SLC27A4

237. (No17)
   1.8769e-05 prot_P42765 [extracellular] + pmet_HMR_1068 [cytosol] -> 12,13-epoxy-(6Z,9Z)-octadecadienoic acid [cytosol] + acetyl-CoA [cytosol] + AMP [cytosol] + H2O2 [cytosol] + NADH [cytosol] + PPi [cytosol]
   Genes: ACAA2

238. (No18)
   4.6296e-05 prot_Q4G176 [extracellular] + pmet_HMR_1068 [cytosol] -> 12,13-epoxy-(6Z,9Z)-octadecadienoic acid [cytosol] + acetyl-CoA [cytosol] + AMP [cytosol] + H2O2 [cytosol] + NADH [cytosol] + PPi [cytosol]
   Genes: ACSF3

239. (No19)
   8.4175e-07 prot_Q86TX2 [extracellular] + pmet_HMR_1068 [cytosol] -> 12,13-epoxy-(6Z,9Z)-octadecadienoic acid [cytosol] + acetyl-CoA [cytosol] + AMP [cytosol] + H2O2 [cytosol] + NADH [cytosol] + PPi [cytosol]
   Genes: ACOT1

240. (No20)
   4.5612e-06 prot_Q9UHK6 [extracellular] + pmet_HMR_1068 [cytosol] -> 12,13-epoxy-(6Z,9Z)-octadecadienoic acid [cytosol] + acetyl-CoA [cytosol] + AMP [cytosol] + H2O2 [cytosol] + NADH [cytosol] + PPi [cytosol]
   Genes: AMACR

241. (No2)
   1.177e-05 prot_P05181 [extracellular] + pmet_HMR_0954 [cytosol] -> 14,15-EET [cytosol] + H2O [cytosol] + NADP+ [cytosol]
   Genes: CYP2E1

242. (No3)
   2.1786e-05 prot_Q16678 [extracellular] + pmet_HMR_0954 [cytosol] -> 14,15-EET [cytosol] + H2O [cytosol] + NADP+ [cytosol]
   Genes: CYP1B1

243. (No4)
   2.1786e-05 prot_Q7Z449 [extracellular] + pmet_HMR_0954 [cytosol] -> 14,15-EET [cytosol] + H2O [cytosol] + NADP+ [cytosol]
   Genes: CYP2U1

244. (No5)
   0.0006065 prot_Q9HBI6 [extracellular] + pmet_HMR_0954 [cytosol] -> 14,15-EET [cytosol] + H2O [cytosol] + NADP+ [cytosol]
   Genes: CYP4F11

245. (arm)
   arachidonate + FADH2 + O2 -> pmet_HMR_0955  (cytosol)
   Genes: CYP3A5 or CYP2E1 or CYP1B1 or CYP2U1 or CYP4F11

246. (No1)
   2.2694e-06 prot_P20815 [extracellular] + pmet_HMR_0955 [cytosol] -> 14,15-EET [cytosol] + FAD [cytosol] + H2O [cytosol]
   Genes: CYP3A5

247. (No2)
   1.7147e-05 prot_P05181 [extracellular] + pmet_HMR_0955 [cytosol] -> 14,15-EET [cytosol] + FAD [cytosol] + H2O [cytosol]
   Genes: CYP2E1

248. (No3)
   2.2694e-06 prot_Q16678 [extracellular] + pmet_HMR_0955 [cytosol] -> 14,15-EET [cytosol] + FAD [cytosol] + H2O [cytosol]
   Genes: CYP1B1

249. (No4)
   2.2694e-06 prot_Q7Z449 [extracellular] + pmet_HMR_0955 [cytosol] -> 14,15-EET [cytosol] + FAD [cytosol] + H2O [cytosol]
   Genes: CYP2U1

250. (No5)
   0.0006065 prot_Q9HBI6 [extracellular] + pmet_HMR_0955 [cytosol] -> 14,15-EET [cytosol] + FAD [cytosol] + H2O [cytosol]
   Genes: CYP4F11

251. (arm)
   arachidonate + FADH2 + O2 -> pmet_HMR_0956  (endoplasmic reticulum)
   Genes: CYP3A5 or CYP2E1 or CYP1B1 or CYP2U1 or CYP4F11

252. (No1)
   2.2694e-06 prot_P20815 [extracellular] + pmet_HMR_0956 [endoplasmic reticulum] -> 14,15-EET [endoplasmic reticulum] + FAD [endoplasmic reticulum] + H2O [endoplasmic reticulum]
   Genes: CYP3A5

253. (No2)
   1.7147e-05 prot_P05181 [extracellular] + pmet_HMR_0956 [endoplasmic reticulum] -> 14,15-EET [endoplasmic reticulum] + FAD [endoplasmic reticulum] + H2O [endoplasmic reticulum]
   Genes: CYP2E1

254. (No3)
   2.2694e-06 prot_Q16678 [extracellular] + pmet_HMR_0956 [endoplasmic reticulum] -> 14,15-EET [endoplasmic reticulum] + FAD [endoplasmic reticulum] + H2O [endoplasmic reticulum]
   Genes: CYP1B1

255. (No4)
   2.2694e-06 prot_Q7Z449 [extracellular] + pmet_HMR_0956 [endoplasmic reticulum] -> 14,15-EET [endoplasmic reticulum] + FAD [endoplasmic reticulum] + H2O [endoplasmic reticulum]
   Genes: CYP2U1

256. (No5)
   0.0006065 prot_Q9HBI6 [extracellular] + pmet_HMR_0956 [endoplasmic reticulum] -> 14,15-EET [endoplasmic reticulum] + FAD [endoplasmic reticulum] + H2O [endoplasmic reticulum]
   Genes: CYP4F11

257. (No1)
   5(S)-HPETE [cytosol] + 0.034722 prot_P09917 [extracellular] -> H2O [cytosol] + leukotriene A4 [cytosol]
   Genes: ALOX5

258. (arm)
   5(S)-HPETE + 2 GSH -> pmet_HMR_0963  (mitochondria)
   Genes: PRDX6 or GPX8 or GPX4 or GPX3 or GPX1

259. (No1)
   1.3275e-08 prot_P30041 [extracellular] + pmet_HMR_0963 [mitochondria] -> 5(S)-HETE [mitochondria] + GSSG [mitochondria] + H2O [mitochondria]
   Genes: PRDX6

260. Carbonyl Reductase (NADPH) (No1)
   5(S)-HETE [mitochondria] + NADP+ [mitochondria] + 1.1431e-06 prot_Q9BTZ2 [extracellular] -> H+ [mitochondria] + NADPH [mitochondria] + 5-oxo-ETE [mitochondria]
   Genes: DHRS4

261. Arachidonate 12-Lipoxygenase, EC 1.13.11.31
   O2 + 2 5-oxo-ETE -> 2 5-oxo-12-HETE  (mitochondria)

262. Carbonyl Reductase (NADPH) (reversible) (No1)
   H+ [mitochondria] + NADPH [mitochondria] + 5-oxo-12-HETE [mitochondria] + 1.5518e-06 prot_Q9BTZ2 [extracellular] -> leukotriene B4 [mitochondria] + NADP+ [mitochondria]
   Genes: DHRS4

263. Carbonyl Reductase (NADPH) (No1)
   leukotriene B4 [mitochondria] + NADP+ [mitochondria] + 1.1431e-06 prot_Q9BTZ2 [extracellular] -> H+ [mitochondria] + NADPH [mitochondria] + 5-oxo-12-HETE [mitochondria]
   Genes: DHRS4

264. Carbonyl Reductase (NADPH) (reversible) (No1)
   H+ [mitochondria] + NADPH [mitochondria] + 5-oxo-ETE [mitochondria] + 1.5518e-06 prot_Q9BTZ2 [extracellular] -> 5(S)-HETE [mitochondria] + NADP+ [mitochondria]
   Genes: DHRS4

265. (No2)
   1.3607e-06 prot_Q8TED1 [extracellular] + pmet_HMR_0963 [mitochondria] -> 5(S)-HETE [mitochondria] + GSSG [mitochondria] + H2O [mitochondria]
   Genes: GPX8

266. (No3)
   3.0525e-06 prot_P36969 [extracellular] + pmet_HMR_0963 [mitochondria] -> 5(S)-HETE [mitochondria] + GSSG [mitochondria] + H2O [mitochondria]
   Genes: GPX4

267. (No4)
   1.3607e-06 prot_P22352 [extracellular] + pmet_HMR_0963 [mitochondria] -> 5(S)-HETE [mitochondria] + GSSG [mitochondria] + H2O [mitochondria]
   Genes: GPX3

268. (No5)
   1.3607e-06 prot_P07203 [extracellular] + pmet_HMR_0963 [mitochondria] -> 5(S)-HETE [mitochondria] + GSSG [mitochondria] + H2O [mitochondria]
   Genes: GPX1

269. (arm)
   arachidonyl-CoA + H2O -> pmet_HMR_3015  (peroxisome)
   Genes: ACOT7 or ACOT2 or PPT1 or ACOT1 or PPT2 or EGFL8

270. (No1)
   8.4175e-07 prot_O00154 [extracellular] + pmet_HMR_3015 [peroxisome] -> arachidonate [peroxisome] + CoA [peroxisome] + H+ [peroxisome]
   Genes: ACOT7

271. (No2)
   8.4175e-07 prot_P49753 [extracellular] + pmet_HMR_3015 [peroxisome] -> arachidonate [peroxisome] + CoA [peroxisome] + H+ [peroxisome]
   Genes: ACOT2

272. (No3)
   2.442e-05 prot_P50897 [extracellular] + pmet_HMR_3015 [peroxisome] -> arachidonate [peroxisome] + CoA [peroxisome] + H+ [peroxisome]
   Genes: PPT1

273. (No4)
   8.4175e-07 prot_Q86TX2 [extracellular] + pmet_HMR_3015 [peroxisome] -> arachidonate [peroxisome] + CoA [peroxisome] + H+ [peroxisome]
   Genes: ACOT1

274. (No5)
   1.5964e-07 prot_Q9UMR5 [extracellular] + pmet_HMR_3015 [peroxisome] -> arachidonate [peroxisome] + CoA [peroxisome] + H+ [peroxisome]
   Genes: PPT2

275. (arm)
   5(S)-HPETE + 2 GSH -> pmet_HMR_0960  (cytosol)
   Genes: PRDX6 or GPX8 or GPX4 or GPX3 or GPX1

276. (No1)
   1.3275e-08 prot_P30041 [extracellular] + pmet_HMR_0960 [cytosol] -> 5(S)-HETE [cytosol] + GSSG [cytosol] + H2O [cytosol]
   Genes: PRDX6

277. (No1)
   5(S)-HETE [cytosol] + H+ [cytosol] + NADPH [cytosol] + O2 [cytosol] + 0.0006065 prot_Q9HBI6 [extracellular] -> 20-hydroxy-5S-HETE [cytosol] + H2O [cytosol] + NADP+ [cytosol]
   Genes: CYP4F11

278. (No1)
   5(S)-HETE [cytosol] + 2 H+ [cytosol] + O2 [cytosol] + 0.034722 prot_P09917 [extracellular] -> 5,15-DiHETE [cytosol] + H2O [cytosol]
   Genes: ALOX5

279. (arm)
   5(S)-HETE + NADP+ -> pmet_HMR_0973  (cytosol)
   Genes: DHRS4 or CBR1 or CBR3

280. (No1)
   1.1431e-06 prot_Q9BTZ2 [extracellular] + pmet_HMR_0973 [cytosol] -> 5-oxo-ETE [cytosol] + H+ [cytosol] + NADPH [cytosol]
   Genes: DHRS4

281. (reversible) (arm)
   5-oxo-ETE + H+ + NADPH -> pmet_HMR_0973_REV  (cytosol)
   Genes: DHRS4 or CBR1 or CBR3

282. (reversible) (No1)
   1.5518e-06 prot_Q9BTZ2 [extracellular] + pmet_HMR_0973_REV [cytosol] -> 5(S)-HETE [cytosol] + NADP+ [cytosol]
   Genes: DHRS4

283. (reversible) (No2)
   1.5518e-06 prot_P16152 [extracellular] + pmet_HMR_0973_REV [cytosol] -> 5(S)-HETE [cytosol] + NADP+ [cytosol]
   Genes: CBR1

284. (reversible) (No3)
   1.5518e-06 prot_O75828 [extracellular] + pmet_HMR_0973_REV [cytosol] -> 5(S)-HETE [cytosol] + NADP+ [cytosol]
   Genes: CBR3

285. (No2)
   1.1431e-06 prot_P16152 [extracellular] + pmet_HMR_0973 [cytosol] -> 5-oxo-ETE [cytosol] + H+ [cytosol] + NADPH [cytosol]
   Genes: CBR1

286. (No3)
   1.1431e-06 prot_O75828 [extracellular] + pmet_HMR_0973 [cytosol] -> 5-oxo-ETE [cytosol] + H+ [cytosol] + NADPH [cytosol]
   Genes: CBR3

287. (No2)
   1.3607e-06 prot_Q8TED1 [extracellular] + pmet_HMR_0960 [cytosol] -> 5(S)-HETE [cytosol] + GSSG [cytosol] + H2O [cytosol]
   Genes: GPX8

288. (No3)
   3.0525e-06 prot_P36969 [extracellular] + pmet_HMR_0960 [cytosol] -> 5(S)-HETE [cytosol] + GSSG [cytosol] + H2O [cytosol]
   Genes: GPX4

289. (No4)
   1.3607e-06 prot_P22352 [extracellular] + pmet_HMR_0960 [cytosol] -> 5(S)-HETE [cytosol] + GSSG [cytosol] + H2O [cytosol]
   Genes: GPX3

290. (No5)
   1.3607e-06 prot_P07203 [extracellular] + pmet_HMR_0960 [cytosol] -> 5(S)-HETE [cytosol] + GSSG [cytosol] + H2O [cytosol]
   Genes: GPX1

291. (arm)
   5,12-DiHETE + NADP+ -> pmet_HMR_0980  (cytosol)
   Genes: DHRS4 or CBR1 or CBR3

292. (No1)
   1.1431e-06 prot_Q9BTZ2 [extracellular] + pmet_HMR_0980 [cytosol] -> 5-oxo-12-HETE [cytosol] + H+ [cytosol] + NADPH [cytosol]
   Genes: DHRS4

293. (reversible) (arm)
   5-oxo-12-HETE + H+ + NADPH -> pmet_HMR_0980_REV  (cytosol)
   Genes: DHRS4 or CBR1 or CBR3

294. (reversible) (No1)
   1.5518e-06 prot_Q9BTZ2 [extracellular] + pmet_HMR_0980_REV [cytosol] -> 5,12-DiHETE [cytosol] + NADP+ [cytosol]
   Genes: DHRS4